Cardiolipin Biosynthesis CL(11:0/17:0/22:0/24:0) (SMP0184978, PW186670)

Organism: Homo sapiens
Category: Metabolite Pathway / Metabolic

Summary
Cardiolipin (CL) is an important component of the inner mitochondrial membrane where it constitutes about 20% of the total lipid composition. It is essential for the optimal function of numerous enzymes that are involved in mitochondrial energy metabolism (Wikipedia). Cardiolipin biosynthesis occurs mainly in the mitochondria, but there also exists an alternative synthesis route for CDP-diacylglycerol that takes place in the endoplasmic reticulum. This second route may supplement this pathway. All membrane-localized enzymes are coloured dark green in the image. First, dihydroxyacetone phosphate (or glycerone phosphate) from glycolysis is used by the cytosolic enzyme glycerol-3-phosphate dehydrogenase [NAD(+)] to synthesize sn-glycerol 3-phosphate. Second, the mitochondrial outer membrane enzyme glycerol-3-phosphate acyltransferase esterifies an acyl-group to the sn-1 position of sn-glycerol 3-phosphate to form 1-acyl-sn-glycerol 3-phosphate (lysophosphatidic acid or LPA). Third, the enzyme 1-acyl-sn-glycerol-3-phosphate acyltransferase converts LPA into phosphatidic acid (PA or 1,2-diacyl-sn-glycerol 3-phosphate) by esterifying an acyl-group to the sn-2 position of the glycerol backbone. PA is then transferred to the inner mitochondrial membrane to continue cardiolipin synthesis. Fourth, magnesium-dependent phosphatidate cytidylyltransferase catalyzes the conversion of PA into CDP-diacylglycerol. Fifth, CDP-diacylglycerol--glycerol-3-phosphate 3-phosphatidyltransferase synthesizes phosphatidylglycerophosphate (PGP). Sixth, phosphatidylglycerophosphatase and protein-tyrosine phosphatase dephosphorylates PGP to form phosphatidylglycerol (PG). Last, cardiolipin synthase catalyzes the synthesis of cardiolipin by transferring a phosphatidyl group from a second CDP-diacylglycerol to PG. It requires a divalent metal cation cofactor.

Proteins
Glycerol-3-phosphate dehydrogenase [NAD(+)], cytoplasmic (GPD1, P21695); 1-Acyl-sn-glycerol-3-phosphate acyltransferase epsilon (AGPAT5, Q9NUQ2); Phosphatidate cytidylyltransferase 2 (CDS2, O95674); CDP-diacylglycerol--glycerol-3-phosphate 3-phosphatidyltransferase, mitochondrial (PGS1, Q32NB8); Phosphatidylglycerophosphatase and protein-tyrosine phosphatase 1 (PTPMT1, Q8WUK0); Cardiolipin synthase (CRLS1, Q9UJA2); Glycerol-3-phosphate acyltransferase

Genes in the diagram
GPAM

Metabolites
CDP-DG(22:0/24:0); Coenzyme A; Cytidine monophosphate; Cytidine triphosphate; Dihydroxyacetone phosphate; Glycerol 3-phosphate; Heptadecanoyl-CoA; Hydrogen Ion; NAD; NADH; PG(16:0/16:0); Phosphate; Pyrophosphate; Undecanoyl-CoA; Water

Reactions among these elements
1. Dihydroxyacetone phosphate + NADH => Glycerol 3-phosphate + NAD; enzyme: Glycerol-3-phosphate dehydrogenase [NAD(+)], cytoplasmic (GPD1)

References
PMID 16678169, PMID 21173190, PMID 22409430, PMID 18238778, PMID 16460752, PMID 24549054, PMID 7772607, PMID 14702039, PMID 17974005